# Starch and sucrose metabolism - Campylobacter jejuni subsp. jejuni ICDCCJ07001
KEGG pathway cjn00500
Organism: Campylobacter jejuni subsp. jejuni ICDCCJ07001 (Prokaryotes > Bacteria > Campylobacterota > Campylobacter)
Projected from a reference pathway through KEGG orthologs, so not all of it need apply to this organism.
Class: Metabolism > Carbohydrate metabolism

Reactions
- D-Glucose 1-phosphate => UDP-glucose. UTP + D-Glucose 1-phosphate <=> Diphosphate + UDP-glucose (R00289, EC 2.7.7.9). Catalysed by UTP--glucose-1-phosphate uridylyltransferase: ICDCCJ07001_1455.
- D-Glucose 1-phosphate <=> D-Glucose 6-phosphate (R08639, EC 5.4.2.2). Catalysed by phosphomannomutase / phosphoglucomutase: ICDCCJ07001_1338.
- D-Glucose 1-phosphate => CDP-glucose. CTP + D-Glucose 1-phosphate <=> Diphosphate + CDP-glucose (R00956, EC 2.7.7.33). Catalysed by glucose-1-phosphate cytidylyltransferase: ICDCCJ07001_1367.
- D-Glucose 6-phosphate <=> D-Fructose 6-phosphate (R00771, EC 5.3.1.9). Catalysed by glucose-6-phosphate isomerase: ICDCCJ07001_1454.
